# Biosynthesis of cofactors - Magnolia sinica (part 2 of 2)
KEGG pathway msin01240
Organism: Magnolia sinica (Eukaryotes > Plants > other Core angiosperms > Magnolia family)
Projected from a reference pathway through KEGG orthologs, so not all of it need apply to this organism.

Pimeloyl-ACP biosynthesis, BioC-BioH pathway, malonyl-ACP => pimeloyl-ACP (module M00572, partly present):
(2) Malonyl-[acp] methyl ester => 3-Ketoglutaryl-[acp] methyl ester. Malonyl-[acp] methyl ester + Malonyl-[acyl-carrier protein] <=> 3-Ketoglutaryl-[acp] methyl ester + CO2 + Acyl-carrier protein (R10115, EC 2.3.1.179). Catalysed by 3-oxoacyl-[acyl-carrier-protein] synthase II: 131228034, 131241184, 131245209, 131250941, 131251802, 131252736, 131252738.
(3) 3-Ketoglutaryl-[acp] methyl ester => 3-Hydroxyglutaryl-[acp] methyl ester. 3-Ketoglutaryl-[acp] methyl ester + NADPH + H+ <=> 3-Hydroxyglutaryl-[acp] methyl ester + NADP+ (R10116, EC 1.1.1.100). Catalysed by 3-oxoacyl-[acyl-carrier protein] reductase: 131227530, 131227583, 131229470, 131232905, 131246272, 131249258, 131249259.
(4) 3-Hydroxyglutaryl-[acp] methyl ester => Enoylglutaryl-[acp] methyl ester. 3-Hydroxyglutaryl-[acp] methyl ester <=> Enoylglutaryl-[acp] methyl ester + H2O (R10117, EC 4.2.1.59). Catalysed by 3-hydroxyacyl-[acyl-carrier-protein] dehydratase: 131242213, 131242896.
(5) Enoylglutaryl-[acp] methyl ester => Glutaryl-[acp] methyl ester. Enoylglutaryl-[acp] methyl ester + NADPH + H+ <=> Glutaryl-[acp] methyl ester + NADP+ (R10118, EC 1.3.1.10). Catalysed by enoyl-[acyl-carrier protein] reductase I: 131219585, 131222390.
(6) Glutaryl-[acp] methyl ester => 3-Ketopimeloyl-[acp] methyl ester. Glutaryl-[acp] methyl ester + Malonyl-[acyl-carrier protein] <=> 3-Ketopimeloyl-[acp] methyl ester + CO2 + Acyl-carrier protein (R10119, EC 2.3.1.179). Catalysed by 3-oxoacyl-[acyl-carrier-protein] synthase II: 131228034, 131241184, 131245209, 131250941, 131251802, 131252736, 131252738.
(7) 3-Ketopimeloyl-[acp] methyl ester => 3-Hydroxypimeloyl-[acp] methyl ester. 3-Ketopimeloyl-[acp] methyl ester + NADPH + H+ <=> 3-Hydroxypimeloyl-[acp] methyl ester + NADP+ (R10120, EC 1.1.1.100). Catalysed by 3-oxoacyl-[acyl-carrier protein] reductase: 131227530, 131227583, 131229470, 131232905, 131246272, 131249258, 131249259.
(8) 3-Hydroxypimeloyl-[acp] methyl ester => Enoylpimeloyl-[acp] methyl ester. 3-Hydroxypimeloyl-[acp] methyl ester <=> Enoylpimeloyl-[acp] methyl ester + H2O (R10121, EC 4.2.1.59). Catalysed by 3-hydroxyacyl-[acyl-carrier-protein] dehydratase: 131242213, 131242896.
(9) Enoylpimeloyl-[acp] methyl ester => Pimeloyl-[acyl-carrier protein] methyl ester. Enoylpimeloyl-[acp] methyl ester + NADPH + H+ <=> Pimeloyl-[acyl-carrier protein] methyl ester + NADP+ (R10122, EC 1.3.1.10). Catalysed by enoyl-[acyl-carrier protein] reductase I: 131219585, 131222390.
(10) Pimeloyl-[acyl-carrier protein] methyl ester => Pimeloyl-[acyl-carrier protein]. Reaction R09725. No gene is listed for this step.

Heme biosynthesis, bacteria, glutamyl-tRNA => coproporphyrin III => heme (module M00926, partly present):
(1) L-Glutamyl-tRNA(Glu) => (S)-4-Amino-5-oxopentanoate. Reaction R04109 (131218774, 131229200), as in step 2 of module M00121.
(2) (S)-4-Amino-5-oxopentanoate => 5-Aminolevulinate. Reaction R02272 (131246697), as in step 3 of module M00121.
(3) 5-Aminolevulinate => Porphobilinogen. Reaction R00036 (131255647), as in step 4 of module M00121.
(4) Porphobilinogen => Hydroxymethylbilane. Reaction R00084 (131220997), as in step 5 of module M00121.
(5) Hydroxymethylbilane => Uroporphyrinogen III. Reaction R03165 (131242442), as in step 6 of module M00121.
(6) Uroporphyrinogen III => Coproporphyrinogen III. Reaction R03197 (131245115, 131253568), as in step 7 of module M00121.
(7) Coproporphyrinogen III => Coproporphyrin III. Coproporphyrinogen III + 3 Oxygen <=> Coproporphyrin III + 3 Hydrogen peroxide (R04178, EC 1.3.3.15). Catalysed by protoporphyrinogen/coproporphyrinogen III oxidase: 131225153, 131246312.
(8) Coproporphyrin III => Fe-coproporphyrin III. Fe-coproporphyrin III + 2 H+ <=> Coproporphyrin III + Fe2+ (R11329, EC 4.99.1.9). Catalysed by protoporphyrin/coproporphyrin ferrochelatase: 131222843, 131242754.
(9) Fe-coproporphyrin III => Heme. Reaction R11522. No gene is listed for this step.

Siroheme biosynthesis, glutamyl-tRNA => siroheme (module M00846, partly present):
(1) L-Glutamyl-tRNA(Glu) => (S)-4-Amino-5-oxopentanoate. Reaction R04109 (131218774, 131229200), as in step 2 of module M00121.
(2) (S)-4-Amino-5-oxopentanoate => 5-Aminolevulinate. Reaction R02272 (131246697), as in step 3 of module M00121.
(3) 5-Aminolevulinate => Porphobilinogen. Reaction R00036 (131255647), as in step 4 of module M00121.
(4) Porphobilinogen => Hydroxymethylbilane. Reaction R00084 (131220997), as in step 5 of module M00121.
(5) Hydroxymethylbilane => Uroporphyrinogen III. Reaction R03165 (131242442), as in step 6 of module M00121.
(6) Uroporphyrinogen III => Precorrin 2. 2 S-Adenosyl-L-methionine + Uroporphyrinogen III <=> 2 S-Adenosyl-L-homocysteine + Precorrin 2 (R03194, EC 2.1.1.107). Catalysed by uroporphyrin-III C-methyltransferase: 131227229, 131240805.
(7) Precorrin 2 => Sirohydrochlorin. Reaction R03947. No gene is listed for this step.
(8) Sirohydrochlorin => Siroheme. Siroheme + 2 H+ <=> Fe2+ + Sirohydrochlorin (R02864, EC 4.99.1.4). Catalysed by sirohydrochlorin ferrochelatase: 131235507.

Ubiquinone biosynthesis, eukaryotes, 4-hydroxybenzoate + polyprenyl-PP => ubiquinone (module M00128, partly present):
(1) 4-Hydroxybenzoate + all-trans-Polyprenyl diphosphate => 4-Hydroxy-3-polyprenylbenzoate. all-trans-Polyprenyl diphosphate + 4-Hydroxybenzoate <=> 4-Hydroxy-3-polyprenylbenzoate + Diphosphate (R05000, EC 2.5.1.39). Catalysed by 4-hydroxybenzoate polyprenyltransferase: 131242945.
(2) 4-Hydroxy-3-polyprenylbenzoate => 3,4-Dihydroxy-5-polyprenylbenzoate. 4-Hydroxy-3-polyprenylbenzoate + 2 Reduced [2Fe-2S] ferredoxin + Oxygen + 2 H+ <=> 3,4-Dihydroxy-5-polyprenylbenzoate + 2 Oxidized [2Fe-2S] ferredoxin + H2O (R08770, EC 1.14.15.45). Catalysed by 4-hydroxy-3-polyprenylbenzoate 5-hydroxylase / 2-methoxy-6-polyprenylphenol 4-hydroxylase: 131245715.
(3) 3,4-Dihydroxy-5-polyprenylbenzoate => 3-Methoxy-4-hydroxy-5-polyprenylbenzoate. 3,4-Dihydroxy-5-polyprenylbenzoate + S-Adenosyl-L-methionine <=> 3-Methoxy-4-hydroxy-5-polyprenylbenzoate + S-Adenosyl-L-homocysteine (R08771, EC 2.1.1.114). Catalysed by polyprenyldihydroxybenzoate methyltransferase / 3-demethylubiquinol 3-O-methyltransferase: 131245489.
(4) 3-Methoxy-4-hydroxy-5-polyprenylbenzoate => 2-Polyprenyl-6-methoxyphenol. 3-Methoxy-4-hydroxy-5-polyprenylbenzoate <=> 2-Polyprenyl-6-methoxyphenol + CO2 (R08772, EC 4.1.1.130). Catalysed by 4-hydroxy-3-methoxy-5-polyprenylbenzoate decarboxylase: 131252885.
(5) 2-Polyprenyl-6-methoxyphenol => 2-Methoxy-6-all-trans-polyprenyl-1,4-benzoquinol. 2-Polyprenyl-6-methoxyphenol + 2 Reduced [2Fe-2S] ferredoxin + Oxygen + 2 H+ <=> 2-Methoxy-6-all-trans-polyprenyl-1,4-benzoquinol + 2 Oxidized [2Fe-2S] ferredoxin + H2O (R13426, EC 1.14.15.46). Catalysed by 4-hydroxy-3-polyprenylbenzoate 5-hydroxylase / 2-methoxy-6-polyprenylphenol 4-hydroxylase: 131245715.
(6) 2-Methoxy-6-all-trans-polyprenyl-1,4-benzoquinol => 5-Methoxy-2-methyl-3-(all-trans-polyprenyl)benzene-1,4-diol. S-Adenosyl-L-methionine + 2-Methoxy-6-all-trans-polyprenyl-1,4-benzoquinol <=> S-Adenosyl-L-homocysteine + 5-Methoxy-2-methyl-3-(all-trans-polyprenyl)benzene-1,4-diol (R09737, EC 2.1.1.201). Catalysed by 2-methoxy-6-polyprenyl-1,4-benzoquinol methylase: 131239581.
(7) 5-Methoxy-2-methyl-3-(all-trans-polyprenyl)benzene-1,4-diol => 2-Polyprenyl-3-methyl-6-methoxy-1,4-benzoquinone. Reaction R13456. No gene is listed for this step.
(8) 2-Polyprenyl-3-methyl-6-methoxy-1,4-benzoquinone => 2-Polyprenyl-3-methyl-5-hydroxy-6-methoxy-1,4-benzoquinone. Reaction R13408. No gene is listed for this step.
(9) 2-Polyprenyl-3-methyl-5-hydroxy-6-methoxy-1,4-benzoquinone => Ubiquinone. 2-Polyprenyl-3-methyl-5-hydroxy-6-methoxy-1,4-benzoquinone + S-Adenosyl-L-methionine <=> Ubiquinone + S-Adenosyl-L-homocysteine (R08781, EC 2.1.1.64). Catalysed by polyprenyldihydroxybenzoate methyltransferase / 3-demethylubiquinol 3-O-methyltransferase: 131245489.

Thiamine biosynthesis, plants, AIR (+ NAD+) => TMP/thiamine/TPP (module M00897, partly present):
(1) Glycine + NAD+ => ADP-5-ethyl-4-methylthiazole-2-carboxylate. NAD+ + Glycine + [Protein]-L-cysteine <=> ADP-5-ethyl-4-methylthiazole-2-carboxylate + Nicotinamide + [Protein]-dehydroalanine + 3 H2O (R10685, EC 2.4.2.60). Catalysed by cysteine-dependent adenosine diphosphate thiazole synthase: 131221413, 131239167.
(2) ADP-5-ethyl-4-methylthiazole-2-carboxylate => 2-(2-Carboxy-4-methylthiazol-5-yl)ethyl phosphate. Reaction R10711. No gene is listed for this step.
(3) New starting compound: Aminoimidazole ribotide => 4-Amino-2-methyl-5-(phosphooxymethyl)pyrimidine. Reaction R03472. No gene is listed for this step.
(4) 4-Amino-2-methyl-5-(phosphooxymethyl)pyrimidine => 4-Amino-5-hydroxymethyl-2-methylpyrimidine diphosphate. ATP + 4-Amino-2-methyl-5-(phosphooxymethyl)pyrimidine <=> ADP + 4-Amino-5-hydroxymethyl-2-methylpyrimidine diphosphate (R04509, EC 2.7.4.7). Catalysed by hydroxymethylpyrimidine kinase / phosphomethylpyrimidine kinase / thiamine-phosphate diphosphorylase: 131242575.
(5) 4-Amino-5-hydroxymethyl-2-methylpyrimidine diphosphate + 2-(2-Carboxy-4-methylthiazol-5-yl)ethyl phosphate => Thiamin monophosphate. 4-Amino-5-hydroxymethyl-2-methylpyrimidine diphosphate + 2-(2-Carboxy-4-methylthiazol-5-yl)ethyl phosphate <=> Thiamin monophosphate + Diphosphate + CO2 (R10712, EC 2.5.1.3). Catalysed by hydroxymethylpyrimidine kinase / phosphomethylpyrimidine kinase / thiamine-phosphate diphosphorylase: 131242575.
(6) Thiamin monophosphate => Thiamine. Thiamin monophosphate + H2O <=> Thiamine + Orthophosphate (R02135, EC 3.1.3.100). Catalysed by thiamine phosphate phosphatase / amino-HMP aminohydrolase: 131219463, 131240634, 131240635, 131245728.
(7) Thiamine => Thiamin diphosphate. ATP + Thiamine <=> AMP + Thiamin diphosphate (R00619, EC 2.7.6.2). Catalysed by thiamine pyrophosphokinase: 131230995.

Ascorbate biosynthesis, animals, glucose-1P => ascorbate (module M00129, partly present):
(1) D-Glucose 1-phosphate => UDP-glucose. UTP + D-Glucose 1-phosphate <=> Diphosphate + UDP-glucose (R00289, EC 2.7.7.9). Catalysed by UTP--glucose-1-phosphate uridylyltransferase: 131236965, 131243097.
(2) UDP-glucose => UDP-glucuronate. UDP-glucose + H2O + 2 NAD+ <=> UDP-glucuronate + 2 NADH + 2 H+ (R00286, EC 1.1.1.22). Catalysed by UDPglucose 6-dehydrogenase: 131219277, 131229240, 131246467.
(3) UDP-glucuronate => beta-D-Glucuronoside. Reaction R01383. No gene is listed for this step.
(4) beta-D-Glucuronoside => D-Glucuronate. Reaction R01478. No gene is listed for this step.
(5) D-Glucuronate => L-Gulonate. L-Gulonate + NADP+ <=> D-Glucuronate + NADPH + H+ (R01481, EC 1.1.1.2). Catalysed by alcohol dehydrogenase (NADP+): 131236911, 131243833.
(6) L-Gulonate => L-Gulono-1,4-lactone. Reaction R02933. No gene is listed for this step.
(7) L-Gulono-1,4-lactone => Ascorbate. L-Gulono-1,4-lactone + Oxygen <=> L-xylo-Hexulonolactone + Hydrogen peroxide (R03184, EC 1.1.3.8). Catalysed by L-gulonolactone oxidase: 131224121, 131227428, 131227445, 131230426, 131230435, 131230441, 131233596, 131237564, 131248623. Then: Ascorbate <=> L-xylo-Hexulonolactone (R00647). Non-enzymatic. Alternatively: L-Gulono-1,4-lactone + Oxygen <=> Ascorbate + Hydrogen peroxide (R10053, EC 1.1.3.8). Catalysed by L-gulonolactone oxidase: 131224121, 131227428, 131227445, 131230426, 131230435, 131230441, 131233596, 131237564, 131248623.

Coenzyme A biosynthesis, pantothenate => CoA (module M00120, partly present):
(1) Pantothenate => D-4'-Phosphopantothenate. Reaction R03018. No gene is listed for this step.
(2) D-4'-Phosphopantothenate => (R)-4'-Phosphopantothenoyl-L-cysteine. ATP + D-4'-Phosphopantothenate + L-Cysteine <=> AMP + Diphosphate + (R)-4'-Phosphopantothenoyl-L-cysteine (R04230, EC 6.3.2.51). Catalysed by phosphopantothenate---cysteine ligase (ATP): 131243270.
(3) (R)-4'-Phosphopantothenoyl-L-cysteine => Pantetheine 4'-phosphate. (R)-4'-Phosphopantothenoyl-L-cysteine <=> Pantetheine 4'-phosphate + CO2 (R03269, EC 4.1.1.36). Catalysed by phosphopantothenoylcysteine decarboxylase: 131231102, 131253183.
(4) Pantetheine 4'-phosphate => Dephospho-CoA. ATP + Pantetheine 4'-phosphate <=> Diphosphate + Dephospho-CoA (R03035, EC 2.7.7.3). Catalysed by pantetheine-phosphate adenylyltransferase: 131229872.
(5) Dephospho-CoA => CoA. ATP + Dephospho-CoA <=> ADP + CoA (R00130, EC 2.7.1.24). Catalysed by dephospho-CoA kinase: 131230909.

Pantothenate biosynthesis, valine/L-aspartate => pantothenate (module M00119, partly present):
(1) L-Valine <=> 3-Methyl-2-oxobutanoic acid. L-Valine + 2-Oxoglutarate <=> 3-Methyl-2-oxobutanoic acid + L-Glutamate (R01214, EC 2.6.1.42). Catalysed by branched-chain amino acid aminotransferase: 131218828, 131228976.
(2) 3-Methyl-2-oxobutanoic acid => 2-Dehydropantoate. 5,10-Methylenetetrahydrofolate + 3-Methyl-2-oxobutanoic acid + H2O <=> Tetrahydrofolate + 2-Dehydropantoate (R01226, EC 2.1.2.11). Catalysed by 3-methyl-2-oxobutanoate hydroxymethyltransferase: 131224258.
(3) 2-Dehydropantoate => (R)-Pantoate. Reaction R02472. No gene is listed for this step.
(4) New starting compound: L-Aspartate => beta-Alanine. Reaction R00489. No gene is listed for this step.
(5) (R)-Pantoate + beta-Alanine => Pantothenate. ATP + (R)-Pantoate + beta-Alanine <=> AMP + Diphosphate + Pantothenate (R02473, EC 6.3.2.1). Catalysed by pantoate--beta-alanine ligase: 131240477.

C1-unit interconversion, prokaryotes (module M00140, partly present):
(1) Tetrahydrofolate => 5,10-Methylenetetrahydrofolate. 5,10-Methylenetetrahydrofolate + Glycine + H2O <=> Tetrahydrofolate + L-Serine (R00945, EC 2.1.2.1). Catalysed by glycine hydroxymethyltransferase: 131218750, 131222820, 131228947, 131234345, 131239621, 131246805.
(2) 5,10-Methylenetetrahydrofolate <=> 5,10-Methenyltetrahydrofolate. Reaction R01220. No gene is listed for this step.
(3) 5,10-Methenyltetrahydrofolate <=> 10-Formyltetrahydrofolate. Reaction R01655. No gene is listed for this step.
(4) 10-Formyltetrahydrofolate => Tetrahydrofolate. Tetrahydrofolate + Formate + ATP <=> ADP + Orthophosphate + 10-Formyltetrahydrofolate (R00943, EC 6.3.4.3). Catalysed by formate--tetrahydrofolate ligase: 131251646.

Further reactions:
  2-Oxo-3-hydroxy-4-phosphobutanoate <=> O-Phospho-4-hydroxy-L-threonine. O-Phospho-4-hydroxy-L-threonine + 2-Oxoglutarate <=> 2-Oxo-3-hydroxy-4-phosphobutanoate + L-Glutamate (R05085, EC 2.6.1.52). Catalysed by phosphoserine aminotransferase: 131232798.
  Pyridoxine phosphate => Pyridoxal phosphate. Pyridoxine phosphate + Oxygen <=> Hydrogen peroxide + Pyridoxal phosphate (R00278, EC 1.4.3.5). Catalysed by pyridoxamine 5'-phosphate oxidase: 131233084.
  L-Glutamine => Carbamoyl phosphate. 2 ATP + L-Glutamine + HCO3- + H2O <=> 2 ADP + Orthophosphate + L-Glutamate + Carbamoyl phosphate (R00575, EC 6.3.5.5). Catalysed by carbamoyl-phosphate synthase large subunit: 131226252; carbamoyl-phosphate synthase small subunit: 131240685.
  Carbamoyl phosphate => N-Carbamoyl-L-aspartate. Carbamoyl phosphate + L-Aspartate <=> Orthophosphate + N-Carbamoyl-L-aspartate (R01397, EC 2.1.3.2). Catalysed by aspartate carbamoyltransferase catalytic subunit: 131245260.
  N-Carbamoyl-L-aspartate => (S)-Dihydroorotate. (S)-Dihydroorotate + H2O <=> N-Carbamoyl-L-aspartate (R01993, EC 3.5.2.3). Catalysed by dihydroorotase: 131240902.
  (S)-Dihydroorotate => Orotate. (S)-Dihydroorotate + Quinone <=> Orotate + Hydroquinone (R01868, EC 1.3.5.2). Catalysed by dihydroorotate dehydrogenase: 131236820.
  Orotate + 5-Phospho-alpha-D-ribose 1-diphosphate => Orotidine 5'-phosphate. Orotidine 5'-phosphate + Diphosphate <=> Orotate + 5-Phospho-alpha-D-ribose 1-diphosphate (R01870, EC 2.4.2.10). Catalysed by uridine monophosphate synthetase: 131226653.
  Orotidine 5'-phosphate => UMP. Orotidine 5'-phosphate <=> UMP + CO2 (R00965, EC 4.1.1.23). Catalysed by uridine monophosphate synthetase: 131226653.
  3-Aminopropanal => beta-Alanine. 3-Aminopropanal + NAD+ + H2O <=> beta-Alanine + NADH + H+ (R00904, EC 1.2.1.3). Catalysed by aldehyde dehydrogenase (NAD+): 131224303, 131227701, 131236621, 131251183, 131251188, 131253442, 131255566, 131255571, 131257948.
  8-Amino-7-(carboxyamino)nonanoate => Dethiobiotin. 8-Amino-7-(carboxyamino)nonanoate + ATP <=> Dethiobiotin + ADP + Orthophosphate (R12934, EC 6.3.3.3). Catalysed by bifunctional dethiobiotin synthetase / spermidine---8-amino-7-oxononanoate transaminase: 131256762.
  2-Methyl-6-solanyl-1,4-benzoquinol => Plastoquinol-9. S-Adenosyl-L-methionine + 2-Methyl-6-solanyl-1,4-benzoquinol <=> S-Adenosyl-L-homocysteine + Plastoquinol-9 (R10709, EC 2.1.1.295). Catalysed by MPBQ/MSBQ methyltransferase: 131232588.
  D-Ribose 5-phosphate + D-Glyceraldehyde 3-phosphate + L-Glutamine => Pyridoxal phosphate. D-Ribose 5-phosphate + D-Glyceraldehyde 3-phosphate + L-Glutamine <=> Pyridoxal phosphate + L-Glutamate + 3 H2O + Orthophosphate (R10089, EC 4.3.3.6). Catalysed by pyridoxal 5'-phosphate synthase pdxS subunit: 131223103, 131243924; pyridoxal 5'-phosphate synthase pdxT subunit: 131240318, 131246001.
  Chorismate => 4-Amino-4-deoxychorismate. Chorismate + L-Glutamine <=> 4-Amino-4-deoxychorismate + L-Glutamate (R01716, EC 2.6.1.85). Catalysed by para-aminobenzoate synthetase: 131256658.
  4-Amino-4-deoxychorismate => 4-Aminobenzoate. 4-Amino-4-deoxychorismate <=> 4-Aminobenzoate + Pyruvate (R05553, EC 4.1.3.38). Catalysed by 4-amino-4-deoxychorismate lyase: 131223057, 131241142.
  Phylloquinone => Phylloquinol. Phylloquinone + NADH + H+ <=> Phylloquinol + NAD+ (R03816, EC 1.6.5.2). Catalysed by NAD(P)H dehydrogenase (quinone): 131221720, 131237323, 131246436, 131249230.
  Heme => Heme O. Heme + H2O + trans,trans-Farnesyl diphosphate <=> Heme O + Diphosphate (R07411, EC 2.5.1.141). Catalysed by heme o synthase: 131248153.
  Heme O => Heme A. Heme O + H2O + 2 Acceptor <=> Heme A + 2 Reduced acceptor (R07412, EC 1.17.99.9). Catalysed by heme a synthase: 131256016.
  GTP => 7,8-Dihydroneopterin 3'-triphosphate. GTP + H2O <=> 7,8-Dihydroneopterin 3'-triphosphate + Formate (R00424, EC 3.5.4.16). Catalysed by GTP cyclohydrolase IA: 131239603.
  4-Methyl-5-(2-phosphooxyethyl)thiazole + 4-Amino-5-hydroxymethyl-2-methylpyrimidine diphosphate => Thiamin monophosphate. 4-Amino-5-hydroxymethyl-2-methylpyrimidine diphosphate + 4-Methyl-5-(2-phosphooxyethyl)thiazole <=> Diphosphate + Thiamin monophosphate (R03223, EC 2.5.1.3). Catalysed by hydroxymethylpyrimidine kinase / phosphomethylpyrimidine kinase / thiamine-phosphate diphosphorylase: 131242575.
  Menaquinone => Menaquinol. Menaquinone + H+ + NADH <=> Menaquinol + NAD+ (R02964, EC 1.6.5.2). Catalysed by NAD(P)H dehydrogenase (quinone): 131221720, 131237323, 131246436, 131249230.
  NAD+ => NADP+. ATP + NAD+ <=> ADP + NADP+ (R00104, EC 2.7.1.23). Catalysed by NAD+ kinase: 131225888, 131236588, 131245496.
  Dihydrofolate <=> Folate. Dihydrofolate + NAD+ <=> Folate + NADH + H+ (R02235, EC 1.5.1.3). Catalysed by dihydrofolate reductase / thymidylate synthase: 131234405, 131237929.
  Folate => Tetrahydrofolate. Tetrahydrofolate + 2 NAD+ <=> Folate + 2 NADH + 2 H+ (R00937, EC 1.5.1.3). Catalysed by dihydrofolate reductase / thymidylate synthase: 131234405, 131237929.
  Tetrahydrofolate <=> THF-L-glutamate. ATP + Tetrahydrofolate + L-Glutamate <=> ADP + Orthophosphate + THF-L-glutamate (R00942, EC 6.3.2.17). Catalysed by folylpolyglutamate synthase: 131229289, 131243835.
  Folate => Tetrahydrofolate. Tetrahydrofolate + 2 NADP+ <=> Folate + 2 NADPH + 2 H+ (R00940, EC 1.5.1.3). Catalysed by dihydrofolate reductase / thymidylate synthase: 131234405, 131237929.
  Dihydrofolate <=> Folate. Dihydrofolate + NADP+ <=> Folate + NADPH + H+ (R02236, EC 1.5.1.3). Catalysed by dihydrofolate reductase / thymidylate synthase: 131234405, 131237929.
  UDP-glucuronate <=> UDP-D-galacturonate (R01385, EC 5.1.3.6). Catalysed by UDP-glucuronate 4-epimerase: 131217095, 131233093, 131239600, 131248372, 131256876.
  4-Amino-5-hydroxymethyl-2-methylpyrimidine => 4-Amino-2-methyl-5-(phosphooxymethyl)pyrimidine. ATP + 4-Amino-5-hydroxymethyl-2-methylpyrimidine <=> ADP + 4-Amino-2-methyl-5-(phosphooxymethyl)pyrimidine (R03471, EC 2.7.1.49). Catalysed by hydroxymethylpyrimidine kinase / phosphomethylpyrimidine kinase / thiamine-phosphate diphosphorylase: 131242575.
  5-(2-Hydroxyethyl)-4-methylthiazole => 4-Methyl-5-(2-phosphooxyethyl)thiazole. ATP + 5-(2-Hydroxyethyl)-4-methylthiazole <=> ADP + 4-Methyl-5-(2-phosphooxyethyl)thiazole (R04448, EC 2.7.1.50). Catalysed by hydroxyethylthiazole kinase: 131245711.
  Enzyme N6-(dihydrolipoyl)lysine <=> Enzyme N6-(lipoyl)lysine. Enzyme N6-(dihydrolipoyl)lysine + NAD+ <=> Enzyme N6-(lipoyl)lysine + NADH + H+ (R07618, EC 1.8.1.4). Catalysed by dihydrolipoyl dehydrogenase: 131224778, 131225910, 131230859.
  Pyridoxal <=> Pyridoxal phosphate. Pyridoxal phosphate + H2O <=> Pyridoxal + Orthophosphate (R00173, EC 3.1.3.74). Catalysed by pyridoxal phosphate phosphatase PHOSPHO2: 131217160, 131222857, 131239994, 131247004.
  Pyridoxal <=> Pyridoxal phosphate. ATP + Pyridoxal <=> ADP + Pyridoxal phosphate (R00174, EC 2.7.1.35). Catalysed by pyridoxine kinase: 131234450.
  L-Methionine => S-Adenosyl-L-methionine. Orthophosphate + Diphosphate + S-Adenosyl-L-methionine <=> ATP + L-Methionine + H2O (R00177, EC 2.5.1.6). Catalysed by S-adenosylmethionine synthetase: 131226273, 131229717, 131231862, 131231863.
  Nicotinamide => Nicotinate. Nicotinamide + H2O <=> Nicotinate + Ammonia (R01268, EC 3.5.1.19). Catalysed by nicotinamidase: 131228726.
  Nicotinate => Nicotinate D-ribonucleotide. Nicotinate D-ribonucleotide + Diphosphate + ADP + Orthophosphate <=> Nicotinate + 5-Phospho-alpha-D-ribose 1-diphosphate + ATP + H2O + H+ (R01724, EC 6.3.4.21). Catalysed by nicotinate phosphoribosyltransferase: 131237546.
  Pyridoxine <=> Pyridoxine phosphate. ATP + Pyridoxine <=> ADP + Pyridoxine phosphate (R01909, EC 2.7.1.35). Catalysed by pyridoxine kinase: 131234450.
  Pyridoxine <=> Pyridoxine phosphate. Pyridoxine + Orthophosphate <=> Pyridoxine phosphate + H2O (R01911, EC 3.1.3.74). Catalysed by pyridoxal phosphate phosphatase PHOSPHO2: 131217160, 131222857, 131239994, 131247004.
  3-(4-Hydroxyphenyl)pyruvate => Homogentisate. 3-(4-Hydroxyphenyl)pyruvate + Oxygen <=> Homogentisate + CO2 (R02521, EC 1.13.11.27). Catalysed by 4-hydroxyphenylpyruvate dioxygenase: 131220954.
  L-Cysteine => [Enzyme]-S-sulfanylcysteine. [Enzyme]-cysteine + L-Cysteine <=> [Enzyme]-S-sulfanylcysteine + L-Alanine (R07460, EC 2.8.1.7). Catalysed by cysteine desulfurase: 131234913.
  THF-polyglutamate <=> THF-polyglutamate. ATP + THF-polyglutamate(n) + L-Glutamate <=> ADP + Orthophosphate + THF-polyglutamate(n+1) (R04241, EC 6.3.2.17). Catalysed by folylpolyglutamate synthase: 131229289, 131243835.
  THF-polyglutamate => Tetrahydrofolate. THF-polyglutamate + (n-1) H2O <=> Tetrahydrofolate + (n-1) L-Glutamate (R04242, EC 3.4.19.9). Catalysed by gamma-glutamyl hydrolase: 131240948.

Modules complete in this genome:
  Tocopherol/tocotorienol biosynthesis, homogentisate + phytyl/geranylgeranyl-PP => tocopherol/tocotorienol (M00112)
  Riboflavin biosynthesis, plants and bacteria, GTP => riboflavin/FMN/FAD (M00125)
  Tetrahydrofolate biosynthesis, GTP => THF (M00126)
  Adenine ribonucleotide biosynthesis, IMP => ADP,ATP (M00049)
  Pyrimidine ribonucleotide biosynthesis, UMP => UDP/UTP,CDP/CTP (M00052)
  Ascorbate biosynthesis, plants, fructose-6P => ascorbate (M00114)
  NAD biosynthesis, aspartate => quinolinate => NAD (M00115)
  Glutathione biosynthesis, glutamate => glutathione (M00118)
  Heme biosynthesis, plants and bacteria, glutamate => heme (M00121)
  Biotin biosynthesis, pimeloyl-ACP/CoA => biotin (M00123)
  Lipoic acid biosynthesis, plants and bacteria, octanoyl-ACP => dihydrolipoyl-E2/H (M00881)
  Lipoic acid biosynthesis, eukaryotes, octanoyl-ACP => dihydrolipoyl-H (M00882)
  Molybdenum cofactor biosynthesis, GTP => molybdenum cofactor (M00880)
  Phylloquinone biosynthesis, chorismate (+ phytyl-PP) => phylloquinol (M00932)
  Pyridoxal phosphate biosynthesis, R5P + glyceraldehyde-3P + glutamine => pyridoxal-P (M00916)
